Pathway: 2-Oxocarboxylic acid metabolism - Yersinia aldovae
KEGG pathway yal01210
Organism: Yersinia aldovae (Prokaryotes > Bacteria > Enterobacteria > Yersinia)
The steps and any description are KEGG's general ones. This genome's genes are matched to them by orthology.
Class: Pathway map

2-Oxocarboxylic acids, also called 2-oxo acids and alpha-keto acids, are the most elementary set of metabolites that includes pyruvate (2-oxopropanoate), 2-oxobutanoate, oxaloacetate (2-oxosuccinate) and 2-oxoglutarate. This diagram illustrates the architecture of chain extension and modification reaction modules for 2-oxocarboxylic acids. The chain extension module RM001 is a tricarboxylic pathway where acetyl-CoA derived carbon is used to extend the chain length by one. The chain modification modules RM002 (including RM032) and RM033, together with a reductive amination step (RC00006 or RC00036), generate basic and branched-chain amino acids, respectively. The modification module RM030 is used in the biosynthesis of glucosinolates, a class of plant secondary metabolites, for conversion to oxime followed by addition of thio-glucose moiety. Furthermore, the chain extension from 2-oxoadipate to 2-oxosuberate is followed by coenzyme B biosynthesis in methonogenic archaea.

## Valine/isoleucine biosynthesis, pyruvate => valine / 2-oxobutanoate => isoleucine (module M00019, complete in this genome)
Step 1: Pyruvate => (S)-2-Acetolactate. (S)-2-Acetolactate + CO2 <=> 2 Pyruvate (R00226, EC 2.2.1.6). Catalysed by acetolactate synthase I/II/III large subunit: ilvB (AT01_2324), alsS (AT01_2657), ilvB (AT01_3186), ilvB (AT01_403); acetolactate synthase I/III small subunit: ilvN (AT01_3187), ilvN (AT01_402); acetolactate synthase II small subunit: ilvM (AT01_2323).
Step 2: (S)-2-Acetolactate <=> 3-Hydroxy-3-methyl-2-oxobutanoic acid (R05071, EC 1.1.1.86). Catalysed by ketol-acid reductoisomerase: ilvC (AT01_2317).
Step 3: 3-Hydroxy-3-methyl-2-oxobutanoic acid => (R)-2,3-Dihydroxy-3-methylbutanoate. (R)-2,3-Dihydroxy-3-methylbutanoate + NADP+ <=> 3-Hydroxy-3-methyl-2-oxobutanoic acid + NADPH + H+ (R04440, EC 1.1.1.86). Catalysed by ketol-acid reductoisomerase: ilvC.
  Alternative to steps 2-3: (S)-2-Acetolactate => (R)-2,3-Dihydroxy-3-methylbutanoate. (R)-2,3-Dihydroxy-3-methylbutanoate + NADP+ <=> (S)-2-Acetolactate + NADPH + H+ (R04439, EC 1.1.1.86). Catalysed by ketol-acid reductoisomerase: ilvC.
Step 4: (R)-2,3-Dihydroxy-3-methylbutanoate => 3-Methyl-2-oxobutanoic acid. (R)-2,3-Dihydroxy-3-methylbutanoate <=> 3-Methyl-2-oxobutanoic acid + H2O (R04441, EC 4.2.1.9). Catalysed by dihydroxy-acid dehydratase: ilvD (AT01_2321).
Step 5: 3-Methyl-2-oxobutanoic acid <=> L-Valine. L-Valine + 2-Oxoglutarate <=> 3-Methyl-2-oxobutanoic acid + L-Glutamate (R01214, EC 2.6.1.42). Catalysed by branched-chain amino acid aminotransferase: ilvE (AT01_2322).
Step 6: New starting compound: 2-Oxobutanoate => (S)-2-Aceto-2-hydroxybutanoate. Pyruvate + 2-Oxobutanoate <=> (S)-2-Aceto-2-hydroxybutanoate + CO2 (R08648, EC 2.2.1.6). Catalysed by acetolactate synthase I/II/III large subunit: ilvB, alsS; acetolactate synthase I/III small subunit: ilvN; acetolactate synthase II small subunit: ilvM.
Step 7: (S)-2-Aceto-2-hydroxybutanoate <=> (R)-3-Hydroxy-3-methyl-2-oxopentanoate (R05069, EC 1.1.1.86). Catalysed by ketol-acid reductoisomerase: ilvC.
Step 8: (R)-3-Hydroxy-3-methyl-2-oxopentanoate => (R)-2,3-Dihydroxy-3-methylpentanoate. (R)-2,3-Dihydroxy-3-methylpentanoate + NADP+ <=> (R)-3-Hydroxy-3-methyl-2-oxopentanoate + NADPH + H+ (R05068, EC 1.1.1.86). Catalysed by ketol-acid reductoisomerase: ilvC.
Step 9: (R)-2,3-Dihydroxy-3-methylpentanoate => (S)-3-Methyl-2-oxopentanoic acid. (R)-2,3-Dihydroxy-3-methylpentanoate <=> (S)-3-Methyl-2-oxopentanoic acid + H2O (R05070, EC 4.2.1.9). Catalysed by dihydroxy-acid dehydratase: ilvD.
Step 10: (S)-3-Methyl-2-oxopentanoic acid <=> L-Isoleucine. L-Isoleucine + 2-Oxoglutarate <=> (S)-3-Methyl-2-oxopentanoic acid + L-Glutamate (R02199, EC 2.6.1.42). Catalysed by branched-chain amino acid aminotransferase: ilvE.

## Citrate cycle, first carbon oxidation, oxaloacetate => 2-oxoglutarate (module M00010, complete in this genome)
Step 1: Oxaloacetate + Acetyl-CoA => Citrate. Citrate + CoA <=> Acetyl-CoA + H2O + Oxaloacetate (R00351, EC 2.3.3.1). Catalysed by citrate synthase: gltA (AT01_3798).
Step 2: Citrate => Isocitrate. Citrate <=> cis-Aconitate + H2O (R01325, EC 4.2.1.3). Catalysed by aconitate hydratase: acnA (AT01_485); aconitate hydratase 2 / 2-methylisocitrate dehydratase: acnB (AT01_3231). Then: Isocitrate <=> cis-Aconitate + H2O (R01900, EC 4.2.1.3). Catalysed by aconitate hydratase: acnA; aconitate hydratase 2 / 2-methylisocitrate dehydratase: acnB. Alternatively: Citrate <=> Isocitrate (R01324, EC 4.2.1.3). Catalysed by aconitate hydratase: acnA; aconitate hydratase 2 / 2-methylisocitrate dehydratase: acnB.
Step 3: Isocitrate => 2-Oxoglutarate. Isocitrate + NADP+ <=> Oxalosuccinate + NADPH + H+ (R01899, EC 1.1.1.42). Catalysed by isocitrate dehydrogenase: icd (AT01_853). Then: Oxalosuccinate <=> 2-Oxoglutarate + CO2 (R00268, EC 1.1.1.42). Catalysed by isocitrate dehydrogenase: icd. Alternatively: Isocitrate + NADP+ <=> 2-Oxoglutarate + CO2 + NADPH + H+ (R00267, EC 1.1.1.42). Catalysed by isocitrate dehydrogenase: icd.

## Ornithine biosynthesis, glutamate => ornithine (module M00028, complete in this genome)
Step 1: L-Glutamate => N-Acetyl-L-glutamate. Acetyl-CoA + L-Glutamate <=> CoA + N-Acetyl-L-glutamate (R00259, EC 2.3.1.1). Catalysed by amino-acid N-acetyltransferase: argA (AT01_1625).
Step 2: N-Acetyl-L-glutamate => N-Acetyl-L-glutamate 5-phosphate. ATP + N-Acetyl-L-glutamate <=> ADP + N-Acetyl-L-glutamate 5-phosphate (R02649, EC 2.7.2.8). Catalysed by acetylglutamate kinase: argB (AT01_2361).
Step 3: N-Acetyl-L-glutamate 5-phosphate => N-Acetyl-L-glutamate 5-semialdehyde. N-Acetyl-L-glutamate 5-semialdehyde + Orthophosphate + NADP+ <=> N-Acetyl-L-glutamate 5-phosphate + NADPH + H+ (R03443, EC 1.2.1.38). Catalysed by N-acetyl-gamma-glutamyl-phosphate reductase: argC (AT01_2362).
Step 4: N-Acetyl-L-glutamate 5-semialdehyde => N-Acetylornithine. N-Acetylornithine + 2-Oxoglutarate <=> N-Acetyl-L-glutamate 5-semialdehyde + L-Glutamate (R02283, EC 2.6.1.11). Catalysed by acetylornithine/N-succinyldiaminopimelate aminotransferase: astC (AT01_2721).
Step 5: N-Acetylornithine => L-Ornithine. N-Acetylornithine + H2O <=> Acetate + L-Ornithine (R00669, EC 3.5.1.16). Catalysed by acetylornithine deacetylase: argE (AT01_2363).

## Leucine biosynthesis, 2-oxoisovalerate => 2-oxoisocaproate (module M00432, complete in this genome)
Step 1: 3-Methyl-2-oxobutanoic acid + Acetyl-CoA => alpha-Isopropylmalate. alpha-Isopropylmalate + CoA <=> Acetyl-CoA + 3-Methyl-2-oxobutanoic acid + H2O (R01213, EC 2.3.3.13). Catalysed by 2-isopropylmalate synthase: leuA (AT01_3183).
Step 2: alpha-Isopropylmalate => (2R,3S)-3-Isopropylmalate. alpha-Isopropylmalate <=> 2-Isopropylmaleate + H2O (R03968, EC 4.2.1.33). Catalysed by 3-isopropylmalate/(R)-2-methylmalate dehydratase large subunit: leuC (AT01_3181); 3-isopropylmalate/(R)-2-methylmalate dehydratase small subunit: leuD (AT01_3180). Then: (2R,3S)-3-Isopropylmalate <=> 2-Isopropylmaleate + H2O (R04001, EC 4.2.1.33). Catalysed by 3-isopropylmalate/(R)-2-methylmalate dehydratase large subunit: leuC; 3-isopropylmalate/(R)-2-methylmalate dehydratase small subunit: leuD.
Step 3: (2R,3S)-3-Isopropylmalate => 4-Methyl-2-oxopentanoate. (2R,3S)-3-Isopropylmalate + NAD+ <=> (2S)-2-Isopropyl-3-oxosuccinate + NADH + H+ (R04426, EC 1.1.1.85). Catalysed by 3-isopropylmalate dehydrogenase: leuB (AT01_3182). Then: 4-Methyl-2-oxopentanoate + CO2 <=> (2S)-2-Isopropyl-3-oxosuccinate (R01652). Non-enzymatic.

## Pyruvate oxidation, pyruvate => acetyl-CoA (module M00307, complete in this genome)
Step 1: Pyruvate + Thiamin diphosphate => 2-(alpha-Hydroxyethyl)thiamine diphosphate. Pyruvate + Thiamin diphosphate <=> 2-(alpha-Hydroxyethyl)thiamine diphosphate + CO2 (R00014, EC 1.2.4.1, 2.2.1.6). Catalysed by pyruvate dehydrogenase E1 component: aceE (AT01_3225); acetolactate synthase I/II/III large subunit: ilvB, alsS; acetolactate synthase I/III small subunit: ilvN; acetolactate synthase II small subunit: ilvM.
Step 2: 2-(alpha-Hydroxyethyl)thiamine diphosphate + Enzyme N6-(lipoyl)lysine <=> [Dihydrolipoyllysine-residue acetyltransferase] S-acetyldihydrolipoyllysine + Thiamin diphosphate (R03270, EC 1.2.4.1). Catalysed by pyruvate dehydrogenase E1 component: aceE.
Step 3: [Dihydrolipoyllysine-residue acetyltransferase] S-acetyldihydrolipoyllysine => Acetyl-CoA + Enzyme N6-(dihydrolipoyl)lysine. Acetyl-CoA + Enzyme N6-(dihydrolipoyl)lysine <=> CoA + [Dihydrolipoyllysine-residue acetyltransferase] S-acetyldihydrolipoyllysine (R02569, EC 2.3.1.12). Catalysed by pyruvate dehydrogenase E2 component (dihydrolipoyllysine-residue acetyltransferase): aceF (AT01_3226).
  Alternative to steps 1-3: Pyruvate => Acetyl-CoA. Pyruvate + CoA + NAD+ <=> Acetyl-CoA + CO2 + NADH + H+ (R00209, EC 1.2.1.104). Catalysed by pyruvate dehydrogenase E1 component: aceE; dihydrolipoyl dehydrogenase: AT01_2348, lpdA (AT01_3227); pyruvate dehydrogenase E2 component (dihydrolipoyllysine-residue acetyltransferase): aceF. Alternatively: 2 Reduced ferredoxin + Acetyl-CoA + CO2 + 2 H+ <=> 2 Oxidized ferredoxin + Pyruvate + CoA (R01196, EC 1.2.7.1). Catalysed by pyruvate-ferredoxin/flavodoxin oxidoreductase: nifJ (AT01_350). Alternatively: Pyruvate + CoA + Oxidized flavodoxin <=> Acetyl-CoA + CO2 + Reduced flavodoxin (R10866, EC 1.2.8.1). Catalysed by pyruvate-ferredoxin/flavodoxin oxidoreductase: nifJ.
Step 4: Enzyme N6-(dihydrolipoyl)lysine => Enzyme N6-(lipoyl)lysine. Enzyme N6-(dihydrolipoyl)lysine + NAD+ <=> Enzyme N6-(lipoyl)lysine + NADH + H+ (R07618, EC 1.8.1.4). Catalysed by dihydrolipoyl dehydrogenase: AT01_2348, lpdA.

## Isoleucine biosynthesis, pyruvate => 2-oxobutanoate (module M00535, partly present)
Step 1: Pyruvate => (R)-2-Methylmalate. Reaction R07399. No gene is listed for this step.
Step 2: (R)-2-Methylmalate => 2-Methylmaleate. (R)-2-Methylmalate <=> 2-Methylmaleate + H2O (R03896, EC 4.2.1.35). Catalysed by 3-isopropylmalate/(R)-2-methylmalate dehydratase large subunit: leuC; 3-isopropylmalate/(R)-2-methylmalate dehydratase small subunit: leuD.
Step 3: 2-Methylmaleate => D-erythro-3-Methylmalate. 2-Methylmaleate + H2O <=> D-erythro-3-Methylmalate (R03898, EC 4.2.1.35). Catalysed by 3-isopropylmalate/(R)-2-methylmalate dehydratase large subunit: leuC; 3-isopropylmalate/(R)-2-methylmalate dehydratase small subunit: leuD.
Step 4: D-erythro-3-Methylmalate => 2-Oxobutanoate. 2-Oxobutanoate + CO2 + NADH + H+ <=> D-erythro-3-Methylmalate + NAD+ (R00994, EC 1.1.1.85). Catalysed by 3-isopropylmalate dehydrogenase: leuB.

## Further reactions
  L-Aspartate => 4-Phospho-L-aspartate. ATP + L-Aspartate <=> ADP + 4-Phospho-L-aspartate (R00480, EC 2.7.2.4). Catalysed by aspartate kinase: AT01_2147.
  4-Phospho-L-aspartate => L-Aspartate 4-semialdehyde. L-Aspartate 4-semialdehyde + Orthophosphate + NADP+ <=> 4-Phospho-L-aspartate + NADPH + H+ (R02291, EC 1.2.1.11). Catalysed by aspartate-semialdehyde dehydrogenase: asd (AT01_2651).
  2-Oxoglutarate <=> L-Glutamate. L-Alanine + 2-Oxoglutarate <=> Pyruvate + L-Glutamate (R00258, EC 2.6.1.2). Catalysed by alanine-synthesizing transaminase: AT01_1185.
  Links 2-Oxoglutarate + L-Phenylalanine and L-Glutamate + Phenylpyruvate. L-Phenylalanine + 2-Oxoglutarate <=> Phenylpyruvate + L-Glutamate (R00694, EC 2.6.1.1). Catalysed by aspartate aminotransferase: aspC (AT01_951).
  Links 2-Oxoglutarate + L-Tyrosine and L-Glutamate + 3-(4-Hydroxyphenyl)pyruvate. L-Tyrosine + 2-Oxoglutarate <=> 3-(4-Hydroxyphenyl)pyruvate + L-Glutamate (R00734, EC 2.6.1.1). Catalysed by aspartate aminotransferase: aspC.
  2-Oxoglutarate => Succinyl-CoA. 2-Oxoglutarate + CoA + NAD+ <=> Succinyl-CoA + CO2 + NADH + H+ (R08549, EC 1.2.1.105). Catalysed by 2-oxoglutarate dehydrogenase E1 component: sucA (AT01_3803); dihydrolipoyl dehydrogenase: AT01_2348, lpdA; 2-oxoglutarate dehydrogenase E2 component (dihydrolipoamide succinyltransferase): sucB (AT01_3804).
  2-Oxoadipate => Glutaryl-CoA. 2-Oxoadipate + CoA + NAD+ <=> Glutaryl-CoA + CO2 + NADH + H+ (R01933, EC 1.2.1.-). Catalysed by dihydrolipoyl dehydrogenase: AT01_2348, lpdA; 2-oxoglutarate dehydrogenase E2 component (dihydrolipoamide succinyltransferase): sucB.
  (S)-2-Acetolactate => (R)-Acetoin. (S)-2-Acetolactate <=> (R)-Acetoin + CO2 (R02948, EC 4.1.1.5). Catalysed by acetolactate decarboxylase: budA (AT01_2658).
  3-Methyl-2-oxobutanoic acid => 2-Methylpropanoyl-CoA. 3-Methyl-2-oxobutanoic acid + CoA + NAD+ <=> 2-Methylpropanoyl-CoA + CO2 + NADH + H+ (R01210, EC 1.2.1.25). Catalysed by dihydrolipoyl dehydrogenase: AT01_2348, lpdA.
  2-Oxobutanoate <=> (S)-2-Aminobutanoate. (S)-2-Aminobutanoate + 2-Oxoglutarate <=> 2-Oxobutanoate + L-Glutamate (R10991, EC 2.6.1.42). Catalysed by branched-chain amino acid aminotransferase: ilvE.
  (S)-3-Methyl-2-oxopentanoic acid => (S)-2-Methylbutanoyl-CoA. (S)-3-Methyl-2-oxopentanoic acid + CoA + NAD+ <=> (S)-2-Methylbutanoyl-CoA + CO2 + NADH + H+ (R03171, EC 1.2.1.25). Catalysed by dihydrolipoyl dehydrogenase: AT01_2348, lpdA.
  Oxaloacetate <=> L-Aspartate. L-Aspartate + 2-Oxoglutarate <=> Oxaloacetate + L-Glutamate (R00355, EC 2.6.1.1). Catalysed by aspartate aminotransferase: aspC.
  alpha-Isopropylmalate => (2R,3S)-3-Isopropylmalate. (2R,3S)-3-Isopropylmalate <=> alpha-Isopropylmalate (R10170, EC 4.2.1.33). Catalysed by 3-isopropylmalate/(R)-2-methylmalate dehydratase large subunit: leuC; 3-isopropylmalate/(R)-2-methylmalate dehydratase small subunit: leuD.
  (2R,3S)-3-Isopropylmalate => 4-Methyl-2-oxopentanoate. (2R,3S)-3-Isopropylmalate + NAD+ <=> 4-Methyl-2-oxopentanoate + CO2 + NADH + H+ (R10052, EC 1.1.1.85). Catalysed by 3-isopropylmalate dehydrogenase: leuB.
  4-Methyl-2-oxopentanoate <=> L-Leucine. L-Leucine + 2-Oxoglutarate <=> 4-Methyl-2-oxopentanoate + L-Glutamate (R01090, EC 2.6.1.42). Catalysed by branched-chain amino acid aminotransferase: ilvE.
  4-Methyl-2-oxopentanoate => 3-Methylbutanoyl-CoA. 4-Methyl-2-oxopentanoate + CoA + NAD+ <=> 3-Methylbutanoyl-CoA + CO2 + NADH + H+ (R01651, EC 1.2.1.25). Catalysed by dihydrolipoyl dehydrogenase: AT01_2348, lpdA.
  2-(2'-Methylthio)ethylmalic acid <=> 3-(2'-Methylthio)ethylmalic acid (R08620, EC 4.2.1.170). Catalysed by 3-isopropylmalate/(R)-2-methylmalate dehydratase large subunit: leuC.
  Links 2-Oxo-5-methylthiopentanoic acid and Homomethionine. 2-Oxo-5-methylthiopentanoic acid + L-Amino acid <=> Homomethionine + 2-Oxo acid (R08622, EC 2.6.1.-). Catalysed by branched-chain amino acid aminotransferase: ilvE.
  2-(3'-Methylthio)propylmalic acid <=> 3-(3'-Methylthio)propylmalic acid (R08624, EC 4.2.1.170). Catalysed by 3-isopropylmalate/(R)-2-methylmalate dehydratase large subunit: leuC.
  Links 2-Oxo-6-methylthiohexanoic acid and Dihomomethionine. 2-Oxo-6-methylthiohexanoic acid + L-Amino acid <=> Dihomomethionine + 2-Oxo acid (R08626, EC 2.6.1.-). Catalysed by branched-chain amino acid aminotransferase: ilvE.
  2-(4'-Methylthio)butylmalic acid <=> 3-(4'-Methylthio)butylmalic acid (R08628, EC 4.2.1.170). Catalysed by 3-isopropylmalate/(R)-2-methylmalate dehydratase large subunit: leuC.
  2-(5'-Methylthio)pentylmalic acid <=> 3-(5'-Methylthio)pentylmalic acid (R08634, EC 4.2.1.170). Catalysed by 3-isopropylmalate/(R)-2-methylmalate dehydratase large subunit: leuC.
  2-(6'-Methylthio)hexylmalic acid <=> 3-(6'-Methylthio)hexylmalic acid (R08641, EC 4.2.1.170). Catalysed by 3-isopropylmalate/(R)-2-methylmalate dehydratase large subunit: leuC.
  2-(7'-Methylthio)heptylmalic acid <=> 3-(7'-Methylthio)heptylmalic acid (R08645, EC 4.2.1.170). Catalysed by 3-isopropylmalate/(R)-2-methylmalate dehydratase large subunit: leuC.

## Modules complete in this genome
  Valine/isoleucine biosynthesis, pyruvate => valine / 2-oxobutanoate => isoleucine (M00019)
  Ornithine biosynthesis, glutamate => ornithine (M00028)
  Citrate cycle, first carbon oxidation, oxaloacetate => 2-oxoglutarate (M00010)
  Citrate cycle, second carbon oxidation, 2-oxoglutarate => oxaloacetate (M00011)
  Leucine biosynthesis, 2-oxoisovalerate => 2-oxoisocaproate (M00432)
  Pyruvate oxidation, pyruvate => acetyl-CoA (M00307)
